# Benzoate degradation - Sporosarcina sp. P37
KEGG pathway spop00362
Organism: Sporosarcina sp. P37 (Prokaryotes > Bacteria > Bacilli > Sporosarcina)
Projected from a reference pathway through KEGG orthologs, so not all of it need apply to this organism.
Class: Metabolism > Xenobiotics biodegradation and metabolism

Reactions:
* Catechol => 2-Hydroxymuconate semialdehyde. Catechol + Oxygen <=> 2-Hydroxymuconate semialdehyde (R00816, EC 1.13.11.2). Catalysed by catechol 2,3-dioxygenase: SporoP37_03775.
* 2-Hydroxymuconate <=> gamma-Oxalocrotonate (R03966, EC 5.3.2.6). Catalysed by 4-oxalocrotonate tautomerase: SporoP37_11655.
* 3-Oxoadipyl-CoA => Succinyl-CoA + Acetyl-CoA. Succinyl-CoA + Acetyl-CoA <=> CoA + 3-Oxoadipyl-CoA (R00829, EC 2.3.1.16). Catalysed by acetyl-CoA acyltransferase: SporoP37_04660.
* 2-Carboxy-2,5-dihydro-5-oxofuran-2-acetate <=> 2-Oxo-2,3-dihydrofuran-5-acetate. 2-Carboxy-2,5-dihydro-5-oxofuran-2-acetate <=> 2-Oxo-2,3-dihydrofuran-5-acetate + CO2 (R03470, EC 4.1.1.44). Catalysed by 4-carboxymuconolactone decarboxylase: SporoP37_03085, SporoP37_07140.
* Parapyruvate => Pyruvate. Parapyruvate <=> 2 Pyruvate (R00008, EC 4.1.3.17). Catalysed by 4-hydroxy-4-methyl-2-oxoglutarate aldolase: SporoP37_11075.
* 3-Hydroxypimeloyl-CoA => 3-Oxopimeloyl-CoA. 3-Hydroxypimeloyl-CoA + NAD+ <=> 3-Oxopimeloyl-CoA + NADH + H+ (R05305, EC 1.1.1.35). Catalysed by 3-hydroxyacyl-CoA dehydrogenase: SporoP37_04665.
* 3-Oxopimeloyl-CoA => Glutaryl-CoA. 3-Oxopimeloyl-CoA + CoA <=> Glutaryl-CoA + Acetyl-CoA (R05586, EC 2.3.1.16). Catalysed by acetyl-CoA acyltransferase: SporoP37_04660.
* Crotonoyl-CoA => (S)-3-Hydroxybutanoyl-CoA. (S)-3-Hydroxybutanoyl-CoA <=> Crotonoyl-CoA + H2O (R03026, EC 4.2.1.17). Catalysed by enoyl-CoA hydratase: SporoP37_02580.
* (S)-3-Hydroxybutanoyl-CoA => Acetoacetyl-CoA. (S)-3-Hydroxybutanoyl-CoA + NADP+ <=> Acetoacetyl-CoA + NADPH + H+ (R01976, EC 1.1.1.157). Catalysed by 3-hydroxybutyryl-CoA dehydrogenase: SporoP37_11760.
* Acetoacetyl-CoA => Acetyl-CoA. 2 Acetyl-CoA <=> CoA + Acetoacetyl-CoA (R00238, EC 2.3.1.16, 2.3.1.9). Catalysed by acetyl-CoA C-acetyltransferase: SporoP37_11755; acetyl-CoA acyltransferase: SporoP37_04660.
* Glutaryl-CoA => Glutaconyl-1-CoA. Glutaryl-CoA + Acceptor <=> Glutaconyl-1-CoA + Reduced acceptor (R05579, EC 1.3.99.32). Catalysed by glutaryl-CoA dehydrogenase (non-decarboxylating): SporoP37_11435.
* 4-Carboxy-4-hydroxy-2-oxoadipate <=> Oxaloacetate + Pyruvate (R00350, EC 4.1.3.17). Catalysed by 4-hydroxy-4-methyl-2-oxoglutarate aldolase: SporoP37_11075.
* 3-Sulfocatechol => 2-Hydroxymuconate. 3-Sulfocatechol + Oxygen + H2O <=> 2-Hydroxymuconate + Sulfite (R07795, EC 1.13.11.2). Catalysed by catechol 2,3-dioxygenase: SporoP37_03775.
